One subsystem of EMBL GEMs Bacillus infantis NRRL B 14911, a genome-scale metabolic model of Bacillus infantis NRRL B 14911: 10 reactions and 13 genes.
The model file names no subsystems; reactions are grouped by the subsystem or pathway that their identifiers have in BiGG, VMH, KEGG or MetaCyc, so a group may be only a fragment of its pathway.

1. Allantoate amidinohydrolase  reversible, EC 3.5.3.4
   Allantoate + H2O <-> (-)-Ureidoglycolate + Urea  (cytosol)
   Genes: ACZZZ1_RS05380 [WP_009791830_1]

2. Histidinol-phosphatase, EC 3.1.3.15
   H2O + L-Histidinol phosphate -> L-Histidinol + Phosphate  (cytosol)
   Genes: ACZZZ1_RS17120 [WP_009794794_1] or ACZZZ1_RS06795 [WP_009795162_1] or WP_009795346.1

3. Histidinol dehydrogenase, EC 1.1.1.23
   H2O + L-Histidinol + 2 Nicotinamide adenine dinucleotide -> 3 H+ + L-Histidine + 2 Nicotinamide adenine dinucleotide - reduced  (cytosol)
   Genes: WP_009793054.1

4. Histidase r, EC 4.3.1.3
   L-Histidine -> Ammonium + Urocanate  (cytosol)
   Genes: WP_009792167.1

5. Urocanase, EC 4.2.1.49
   H2O + Urocanate -> 4-Imidazolone-5-propanoate  (cytosol)
   Genes: hutU [WP_009795553_1]

6. Imidazolonepropionase, EC 3.5.2.7
   H2O + 4-Imidazolone-5-propanoate -> H+ + N-Formimidoyl-L-glutamate  (cytosol)
   Genes: WP_009795554.1 or ACZZZ1_RS15380 [WP_009795614_1]

7. 1-(5-phosphoribosyl)-5-[(5-phosphoribosylamino)methylideneamino)imidazole-4-carboxamide isomerase, EC 5.3.1.16
   1-(5-Phosphoribosyl)-5-[(5-phosphoribosylamino)methylideneamino]imidazole-4-carboxamide <-> 5-[(5-phospho-1-deoxyribulos-1-ylamino)methylideneamino]-1-(5-phosphoribosyl)imidazole-4-carboxamide  (cytosol)
   Genes: WP_009793057.1

8. Phosphoribosylpyrophosphate synthetase, EC 2.7.6.1
   ATP + Alpha-D-Ribose 5-phosphate <-> AMP + H+ + 5-Phospho-alpha-D-ribose 1-diphosphate  (cytosol)
   Genes: ACZZZ1_RS00325 [WP_009796168_1]

9. ATP phosphoribosyltransferase, EC 2.4.2.17
   ATP + 5-Phospho-alpha-D-ribose 1-diphosphate -> Diphosphate + 1-(5-Phosphoribosyl)-ATP  (cytosol)
   Genes: WP_009793053.1

10. Phosphoribosyl-ATP pyrophosphatase, EC 3.6.1.31
   H2O + 1-(5-Phosphoribosyl)-ATP -> H+ + Diphosphate + 1-(5-Phosphoribosyl)-AMP  (cytosol)
   Genes: WP_009793059.1

Genes: ACZZZ1_RS05380, WP_009793053.1, WP_009792167.1, WP_009793054.1, ACZZZ1_RS17120, ACZZZ1_RS06795, WP_009795346.1, WP_009795554.1, ACZZZ1_RS15380, WP_009793059.1, WP_009793057.1, ACZZZ1_RS00325, hutU

Subsystem: Histidine metabolism